Tryptophan metabolism in Saccharomyces cerevisiae S288C
Subsystem of The Consensus Genome-Scale Metabolic Model of Yeast (hongzhonglu/digital_cell_course), a genome-scale metabolic model of Saccharomyces cerevisiae S288C. It holds 13 reactions and 12 genes.

reaction | equation | compartment | EC | gene rule | PMID
r_0176: aldehyde dehydrogenase (indole-3-acetaldehyde, NAD) | H2O + indol-3-ylacetaldehyde + NAD -> 2 H+ + indole-3-acetate + NADH | mitochondrion | 1.2.1.5 | ALD4 [YOR374W] | -
r_0178: aldehyde dehydrogenase (indole-3-acetaldehyde, NADP) | H2O + indol-3-ylacetaldehyde + NADP(+) -> 2 H+ + indole-3-acetate + NADPH | mitochondrion | 1.2.1.5 | ALD5 [YER073W] or ALD4 [YOR374W] | 9675847
r_0567: indole-3-pyruvate decarboxylase | H+ + indole-3-pyruvate -> CO2 + indol-3-ylacetaldehyde | cytoplasm | 4.1.1.-, 4.1.1.1, 4.1.1.43, 4.1.1.74 | PDC6 [YGR087C] or PDC1 [YLR044C] or PDC5 [YLR134W] | 12902239
r_0177: aldehyde dehydrogenase (indole-3-acetaldehyde, NADP) | H2O + indol-3-ylacetaldehyde + NADP(+) -> 2 H+ + indole-3-acetate + NADPH | cytoplasm | 1.2.1.4 | ALD6 [YPL061W] | -
r_0694: L-tryptophan:oxygen 2,3-oxidoreductase (decyclizing) | L-tryptophan + oxygen -> N-formyl-L-kynurenine | cytoplasm | 1.13.11.52 | BNA2 [YJR078W] | 12062417
r_0762: N-formyl-L-kynurenine amidohydrolase | H2O + N-formyl-L-kynurenine -> formate + H+ + L-kynurenine | cytoplasm | 3.5.1.9 | BNA7 [YDR428C] | 18205391
r_0670: kynureninase | H2O + L-kynurenine -> anthranilate + H+ + L-alanine | cytoplasm | 3.7.1.3 | BNA5 [YLR231C] | 12062417
r_0671: kynurenine 3-monooxygenase | H+ + L-kynurenine + NADPH + oxygen -> 3-hydroxy-L-kynurenine + H2O + NADP(+) | cytoplasm | 1.14.13.9 | BNA4 [YBL098W] | 12062417
r_0045: 3-hydroxy-L-kynurenine hydrolase | 3-hydroxy-L-kynurenine + H2O -> 3-hydroxyanthranilate + H+ + L-alanine | cytoplasm | 3.7.1.3 | BNA5 [YLR231C] | -
r_0058: 3-hydroxyanthranilate 3,4-dioxygenase | 3-hydroxyanthranilate + oxygen -> 2-amino-3-carboxymuconate-6-semialdehyde | cytoplasm | 1.13.11.6 | BNA1 [YJR025C] | 9539135
r_2114: spontaneous 2-amino-3-carboxymuconate-6-semialdehyde to quinolinate | 2-amino-3-carboxymuconate-6-semialdehyde -> H+ + H2O + quinolinate | cytoplasm | - | - | 18205391
r_2113: spontaneous kynurenic acid to quinaldic acid | 2 H+ + NADPH + kynurenic acid -> H2O + NADP(+) + quinaldic acid | cytoplasm | - | - | 18205391
r_4228: Indole-3-acetamide amidohydrolase | H2O + (Indol-3-yl)acetamide -> ammonium + indole-3-acetate | cytoplasm | 3.5.1.4 | AMD2 [YDR242W] | -